262728.6 (emmamglass/PATHGENN): Pantothenate and CoA biosynthesis
Organism: Haemophilus influenzae R2866
13 reactions and 12 genes.
The model file names no subsystems; reactions are grouped by the subsystem or pathway that their identifiers have in BiGG, VMH, KEGG or MetaCyc, so a group may be only a fragment of its pathway.
Gene identifiers with a prefix, such as hit:NTHI0894, appear to be sequence matches in KEGG and can belong to other species.

reaction | equation | compartment | EC | gene rule | PMID
Acetolactate Synthase | 2 Pyruvate + H+ -> ALCTT + CO2 | cytosol | 2.2.1.6 | hit:NTHI0894 or hiz:R2866_1118 or hin:HI1584 | -
2,3-Dihydroxy-3-Methylbutanoate:Nadp+ Oxidoreductase (Isomerizing) | NADPH + H+ + ALCTT <-> NADP + 2,3-Dihydroxy-isovalerate | cytosol | 1.1.1.86 | hin:HI0682 | -
2,3-Dihydroxy-3-methylbutanoate hydro-lyase | 2,3-Dihydroxy-isovalerate -> H2O + 3-Methyl-2-oxobutanoate | cytosol | 4.2.1.9 | hiz:R2866_1656 | -
ATP:pantothenate 4'-phosphotransferase | Pantetheine + ATP <-> Phosphopantetheine + ADP + H+ | cytosol | 2.7.1.33, 2.7.1.34 | hit:NTHI0713 | -
Pantetheine-Phosphate Adenylyltransferase | ATP + Phosphopantetheine -> Dephospho-CoA + PPi | cytosol | 2.7.7.3 | hiz:R2866_1824 | -
Dephospho-CoA nucleotidohydrolase | H2O + Dephospho-CoA <-> AMP + 2 H+ + Phosphopantetheine | cytosol | 3.6.1.9 | hiz:R2866_0113 | -
Dephospho-Coa Kinase | ATP + Dephospho-CoA -> ADP + CoA + H+ | cytosol | 2.7.1.24 | hiz:R2866_1492 or apag:EIA51_08545 | -
ATP:pantothenate 4'-phosphotransferase | N-Pantothenoylcysteine + ATP <-> (R)-4'-Phosphopantothenoyl-L-cysteine + ADP + H+ | cytosol | 2.7.1.33 | hit:NTHI0713 | -
N-[(R)-4'-Phosphopantothenoyl]-L-cysteine carboxy-lyase | (R)-4'-Phosphopantothenoyl-L-cysteine + H+ -> CO2 + Phosphopantetheine | cytosol | 4.1.1.36 | hiz:R2866_1428 | -
CoA:apo-[acyl-carrier-protein] pantetheinephosphotransferase | apo-ACP + CoA <-> Adenosine 3-5-bisphosphate + ACP | cytosol | 2.7.8.-, 2.7.8.7 | hit:NTHI0240 | -
ATP:pantothenate 4-phosphotransferase | H2O [cytosol] + ATP [cytosol] + PAN [extracellular] -> ADP [cytosol] + Phosphate [cytosol] + H+ [cytosol] + PAN [cytosol] | several | - | - | -
ATP:pantothenate 4'-phosphotransferase | PAN + ATP <-> 4-phosphopantothenate + ADP + H+ | cytosol | 2.7.1.33 | hit:NTHI0713 | -
(R)-4'-Phosphopantothenate:L-Cysteine Ligase | 4-phosphopantothenate + CTP + L-Cysteine -> PPi + CMP + 2 H+ + (R)-4'-Phosphopantothenoyl-L-cysteine | cytosol | 6.3.2.5 | hiz:R2866_1428 | -

Genes: hit:NTHI0894, hiz:R2866_1118, hin:HI1584, hit:NTHI0713, hiz:R2866_1824, hiz:R2866_0113, hiz:R2866_1656, hiz:R2866_1428, hiz:R2866_1492, apag:EIA51_08545, hit:NTHI0240, hin:HI0682